Path2Models BMID000000142736: Pyruvate metabolism
Organism: Mycoplasma hyorhinis (strain MCLD)
15 reactions and 10 genes.
The model assigns no subsystems; reactions are grouped by the KEGG pathway of their KEGG reaction, so a group may be only a fragment of its pathway. Arrows are two-way because the pipeline did not curate directions.

1. acetyl-CoA:phosphate acetyltransferase (MNXR4502_i), EC 2.3.1.8
   CoA + acetyl phosphate(2-) ⇌ acetyl-CoA(4-) + phosphate  (intracellular)
   Genes: SRH_00405

2. acetyl-CoA:enzyme N6-(dihydrolipoyl)lysine S-acetyltransferase (MNXR15075_i), EC 2.3.1.12
   dihydrolipoylprotein + acetyl-CoA(4-) ⇌ CoA + [Dihydrolipoyllysine-residue acetyltransferase] S-acetyldihydrolipoyllysine  (intracellular)
   Genes: SRH_03265 or SRH_02135 or SRH_03255 or SRH_03260 or SRH_03270

3. R03270 (MNXR59470_i), EC 1.2.4.1
   H(+) + [Dihydrolipoyllysine-residue acetyltransferase] S-acetyldihydrolipoyllysine + Thiamine diphosphate ⇌ 2-Hydroxyethyl-ThPP + Enzyme N6-(lipoyl)lysine  (intracellular)
   Genes: SRH_03255 or SRH_03260 or SRH_02135 or SRH_03265 or SRH_03270

4. pyruvate:thiamin diphosphate acetaldehydetransferase (decarboxylating) (MNXR59103_i), EC 1.2.4.1, 2.2.1.6, 4.1.1.1
   H(+) + H(+) + pyruvate + Thiamine diphosphate ⇌ CO(2) + 2-Hydroxyethyl-ThPP  (intracellular)
   Genes: SRH_03255 or SRH_03260 or SRH_02135 or SRH_03265 or SRH_03270

5. pyruvate:ferredoxin 2-oxidoreductase (CoA-acetylating) (MNXR56605_i), EC 1.2.7.-, 1.2.7.1
   H(+) + CO(2) + reduced ferredoxin + acetyl-CoA(4-) ⇌ CoA + oxidized ferredoxin + pyruvate  (intracellular)
   Genes: SRH_02135 or SRH_03255 or SRH_03260 or SRH_03265 or SRH_03270

6. (S)-Lactate:NAD+ oxidoreductase (MNXR3215_i), EC 1.1.1.27
   H(+) + NADH(2-) + pyruvate ⇌ (S)-lactate + NAD(+)  (intracellular)
   Genes: SRH_02055 or SRH_03780

7. (S)-Lactate:ferricytochrome-c 2-oxidoreductase (MNXR3190_i), EC 1.1.2.3
   2 H(+) + pyruvate + 2 ferrocytochrome c ⇌ (S)-lactate + 2 ferricytochrome c  (intracellular)
   Genes: SRH_02055 or SRH_03780

8. (S)-Lactate:oxaloacetate oxidoreductase (MNXR6946_i), EC 1.1.99.7
   pyruvate + (S)-malate ⇌ (S)-lactate + oxaloacetate  (intracellular)
   Genes: SRH_02055 or SRH_03780

9. enzyme N6-(dihydrolipoyl)lysine:NAD+ oxidoreductase (MNXR60456_i), EC 1.8.1.4
   H(+) + NADH(2-) + Enzyme N6-(lipoyl)lysine ⇌ dihydrolipoylprotein + NAD(+)  (intracellular)
   Genes: SRH_02135 or SRH_03270 or SRH_03255 or SRH_03260 or SRH_03265

10. ATP:pyruvate 2-O-phosphotransferase (MNXR4545_i), EC 2.7.1.40
   pyruvate + ATP ⇌ H(+) + ADP + phosphoenolpyruvate  (intracellular)
   Genes: SRH_03315

11. NTP:pyruvate O2-phosphotransferase (MNXR15015_i), EC 2.7.1.40
   pyruvate + ribonucleoside triphosphate ⇌ ribonucleoside diphosphate + phosphoenolpyruvate  (intracellular)
   Genes: SRH_03315

12. ATP:pyruvate,water phosphotransferase (MNXR4414_i), EC 2.7.9.2
   H2O + pyruvate + ATP ⇌ 2 H(+) + AMP + phosphoenolpyruvate + phosphate  (intracellular)
   Genes: SRH_03315

13. Acetyl-CoA:formate C-acetyltransferase (MNXR4175_i), EC 1.97.1.4, 2.3.1.54
   CoA + pyruvate ⇌ acetyl-CoA(4-) + formate  (intracellular)
   Genes: SRH_02135 or SRH_03255 or SRH_03260 or SRH_03265 or SRH_03270

14. ATP:acetate phosphotransferase (MNXR390_i), EC 2.7.2.1, 2.7.2.15
   acetyl phosphate(2-) + ADP ⇌ acetate + ATP  (intracellular)
   Genes: SRH_00400

15. diphosphate:acetate phosphotransferase (MNXR8294_i), EC 2.7.2.12
   acetyl phosphate(2-) + phosphate ⇌ diphosphate(3-) + acetate  (intracellular)
   Genes: SRH_00400

Genes: SRH_03255, SRH_03260, SRH_02135, SRH_03265, SRH_03270, SRH_02055, SRH_03780, SRH_03315, SRH_00405, SRH_00400